One subsystem of B_wexlerae (DriesClose/Validation-PaRMMoSaHN), a genome-scale metabolic model of an organism or community that the file does not name: 10 reactions and 4 genes.

1. Adenine aminohydrolase, EC 3.5.4.2
   H2O + H+ + Adenine => NH3 + HYXN  (cytosol)
   Genes: KMAKEL_02865
   KEGG R01244; MetaNetX MNXR95443

2. IMP:diphosphate phospho-D-ribosyltransferase, EC 2.4.2.8
   PRPP + HYXN => PPi + H+ + IMP  (cytosol)
   Genes: KMAKEL_03430
   KEGG R01132; MetaNetX MNXR100752

3. AMP:diphosphate phospho-D-ribosyltransferase, EC 2.4.2.7
   PRPP + Adenine => PPi + H+ + AMP  (cytosol)
   Genes: KMAKEL_03430 or KMAKEL_17280
   KEGG R00190; MetaNetX MNXR95482

4. GMP:diphosphate 5-phospho-alpha-D-ribosyltransferase, EC 2.4.2.22
   PRPP + Guanine => PPi + H+ + GMP  (cytosol)
   Genes: KMAKEL_03430 or KMAKEL_14750 or KMAKEL_17280
   KEGG R01229; MetaNetX MNXR100409

5. XMP:pyrophosphate phosphoribosyltransferase, EC 2.4.2.22
   PRPP + XAN => PPi + H+ + XMP  (cytosol)
   Genes: KMAKEL_03430 or KMAKEL_14750
   KEGG R02142; MetaNetX MNXR105243

6. 1-(5'-Phosphoribosyl)-5-amino-4-imidazolecarboxamide:pyrophosphate phosphoribosyltransferase, EC 2.4.2.7
   PRPP + 5-Amino-4-imidazolecarboxyamide => PPi + H+ + AICAR  (cytosol)
   Genes: KMAKEL_17280
   KEGG R04378; MetaNetX MNXR95483

7. adenine phosphoribosyltransferase, EC 2.4.2.7
   PPi + H+ + AICAR <=> PRPP + C04051  (cytosol)
   Genes: KMAKEL_17280
   KEGG R04378; MetaNetX MNXR95483

8. 6-thioinosine 5'-monophosphate:diphosphate phospho-D-ribosyltransferase, EC 2.4.2.8
   PRPP + Mercaptopurine <=> PPi + 6-Thioinosine 5'-monophosphate  (cytosol)
   Genes: KMAKEL_03430
   KEGG R08237; MetaNetX MNXR95099

9. 6-methylthiopurine 5'-monophosphate ribonucleotide:diphosphate phospho-D-ribosyltransferase, EC 2.4.2.8
   PRPP + 6-Methylmercaptopurine => PPi + 6-Methylthioinosine-5'-monophosphate  (cytosol)
   Genes: KMAKEL_03430
   KEGG R08238; MetaNetX MNXR111796

10. 6-thioguanosine monophosphate:diphosphate phospho-D-ribosyltransferase, EC 2.4.2.8
   PRPP + Thioguanine <=> PPi + 6-Thioguanosine monophosphate  (cytosol)
   Genes: KMAKEL_03430
   KEGG R08245; MetaNetX MNXR104799

Subsystem: adenine salvage